Folate biosynthesis in Shewanella oneidensis
Subsystem of Shewanella_oneidensis_MR-1_SEED_model (yw595/SEED), a genome-scale metabolic model of Shewanella oneidensis. It holds 15 reactions and 13 genes.
The model file names no subsystems; reactions are grouped by the subsystem or pathway that their identifiers have in BiGG, VMH, KEGG or MetaCyc, so a group may be only a fragment of its pathway.

1. GTP 7,8-8,9-dihydrolase (rxn00302), EC 3.5.4.16
   H2O + GTP → Formamidopyrimidine nucleoside triphosphate  (cytosol)
   Genes: peg.3811

2. Formamidopyrimidine nucleoside triphosphate 7,8-8,9-dihydrolase (rxn03419), EC 3.5.4.16
   H2O + Formamidopyrimidine nucleoside triphosphate ⇌ Formate + H+ + 2,5-Diaminopyrimidine nucleoside triphosphate  (cytosol)
   Genes: peg.3811

3. GTP 7,8-8,9-dihydrolase (rxn03421), EC 3.5.4.16
   2,5-Diaminopyrimidine nucleoside triphosphate ⇌ 2,5-Diamino-6-(5'-triphosphoryl-3',4'-trihydroxy-2'-oxopentyl)- amino-4-oxopyrimidine  (cytosol)
   Genes: peg.3811

4. 2-Amino-4-hydroxy-6-(erythro-1,2,3-trihydroxypropyl) (rxn03174), EC 3.5.4.16
   2,5-Diamino-6-(5'-triphosphoryl-3',4'-trihydroxy-2'-oxopentyl)- amino-4-oxopyrimidine → H2O + 7,8-Dihydroneopterin 3'-triphosphate  (cytosol)
   Genes: peg.3811

5. 2-Amino-4-hydroxy-6-(erythro-1,2,3-trihydroxypropyl) (rxn03167), EC 3.1.3.1
   3 H2O + 7,8-Dihydroneopterin 3'-triphosphate → 3 Phosphate + 3 H+ + Dihydroneopterin  (cytosol)
   Genes: (peg.2035) or (peg.751)

6. 2-Amino-4-hydroxy-6-(D-erythro-1,2,3-trihydroxypropyl)-7,8- (rxn02504), EC 4.1.2.25
   Dihydroneopterin ⇌ Glycolaldehyde + 6-hydroxymethyl dihydropterin  (cytosol)
   Genes: peg.1159

7. ATP:2-amino-4-hydroxy-6-hydroxymethyl-7,8-dihydropteridine (rxn02503), EC 2.7.6.3
   ATP + 6-hydroxymethyl dihydropterin ⇌ AMP + 2-Amino-4-hydroxy-6-hydroxymethyl-7-8-dihydropteridinediphosphate  (cytosol)
   Genes: (peg.1160) or (peg.790)

8. 2-Amino-4-hydroxy-6-hydroxymethyl-7,8-dihydropteridine- (rxn02201), EC 2.5.1.15
   ABEE + 2-Amino-4-hydroxy-6-hydroxymethyl-7-8-dihydropteridinediphosphate → PPi + Dihydropteroate  (cytosol)
   Genes: peg.1077

9. 2-Amino-4-hydroxy-6-hydroxymethyl-7,8-dihydropteridine:4- (rxn02200), EC 2.5.1.15
   ABEE + 6-hydroxymethyl dihydropterin ⇌ H2O + Dihydropteroate  (cytosol)
   Genes: peg.1077

10. 7,8-dihydropteroate:L-glutamate ligase (ADP-forming) (rxn01603), EC 6.3.2.17
   ATP + L-Glutamate + Dihydropteroate → ADP + Phosphate + H+ + Dihydrofolate  (cytosol)
   Genes: peg.2760

11. NADH:6,7-dihydropteridine oxidoreductase (rxn01313), EC 1.5.1.34
   NADH + H+ + Dihydrobiopterin ⇌ NAD + Tetrahydrobiopterin  (cytosol)
   Genes: peg.3343

12. NADPH:6,7-dihydropteridine oxidoreductase (rxn01314), EC 1.5.1.34
   NADPH + H+ + Dihydrobiopterin ⇌ NADP + Tetrahydrobiopterin  (cytosol)
   Genes: peg.3343

13. chorismate:L-glutamine aminotransferase (rxn01257), EC 2.6.1.85
   L-Glutamine + Chorismate ⇌ L-Glutamate + ADC  (cytosol)
   Genes: (peg.1985) or (peg.2715) or (peg.560)

14. Tetrahydrofolate:L-glutamate gamma-ligase (ADP-forming) (rxn00689), EC 6.3.2.17
   ATP + L-Glutamate + Tetrahydrofolate → ADP + Phosphate + H+ + THF-L-glutamate  (cytosol)
   Genes: peg.2760

15. 4-amino-4-deoxychorismate pyruvate-lyase (rxn03841), EC 4.1.3.38
   ADC → Pyruvate + H+ + ABEE  (cytosol)
   Genes: peg.2334

Genes: peg.3811, peg.1077, peg.3343, peg.2334, peg.1159, peg.2760, peg.1160, peg.790, peg.1985, peg.2715, peg.560, peg.2035, peg.751